Genome-scale model of Yarrowia lipolytica W29 (yhong075-sketch/iyali26_gem): Vitamin B6 metabolism
Organism: Yarrowia lipolytica
8 reactions and 6 genes.

1. pyridoxamine 5'-phosphate oxidase, EC 1.4.3.5
   H2O + oxygen + pyridoxamine 5'-phosphate => ammonium + hydrogen peroxide + pyridoxal 5'-phosphate  (cytoplasm)
   Genes: YALI1_D17482g

2. pyridoxine 5'-phosphate oxidase, EC 1.4.3.5
   oxygen + pyridoxine 5'-phosphate <=> hydrogen peroxide + pyridoxal 5'-phosphate  (cytoplasm)
   Genes: YALI1_D17482g

3. pyridoxine oxidase, EC 1.4.3.5
   oxygen + pyridoxine => hydrogen peroxide + pyridoxal  (cytoplasm)
   Genes: YALI1_D17482g

4. pyridoxal oxidase, EC 1.4.3.5
   2 H2O + ammonium + 0.5 oxygen + pyridoxal + H+_p+1 => 2 hydrogen peroxide + pyridoxamine  (cytoplasm)
   Genes: YALI1_D17482g

5. Pyridoxine:NADP+ 4-oxidoreductase, EC 1.1.1.65
   NADP(+)_C21H28N7O17P3 + pyridoxine <=> H+_p+1 + NADPH + pyridoxal  (cytoplasm)
   Genes: YALI1_F03136g

6. 4-hydroxy-L-threonine synthase, EC 4.2.3.1
   H2O + 4-(phosphonooxy)-L-threonine + 2 H+_p+1 => phosphate + 4-hydroxy-L-threonine  (cytoplasm)
   Genes: YALI1_F30459g

7. NO NAME, EC 3.5.1.2, 4.3.3.6
   D-ribulose 5-phosphate + L-glutamine + glyceraldehyde 3-phosphate + 2 H+_p+1 => 3 H2O + phosphate + L-glutamate + pyridoxal 5'-phosphate  (cytoplasm)
   Genes: YALI1_E24461g and YALI1_C33299g

8. pyridoxine kinase, EC 2.7.1.35, 2.7.1.-
   ATP + pyridoxine => ADP + pyridoxine 5'-phosphate  (cytoplasm)
   Genes: COBRAProtein874